# Biosynthesis of amino acids - Microbulbifer pacificus
KEGG pathway mpaf01230
Organism: Microbulbifer pacificus (Prokaryotes > Bacteria > other Gammaproteobacteria > Microbulbifer)
The steps and any description are KEGG's general ones. This genome's genes are matched to them by orthology.
Class: Pathway map

Valine/isoleucine biosynthesis, pyruvate => valine / 2-oxobutanoate => isoleucine (module M00019, complete in this genome):
1. Pyruvate => (S)-2-Acetolactate. (S)-2-Acetolactate + CO2 <=> 2 Pyruvate (R00226, EC 2.2.1.6). Catalysed by acetolactate synthase I/II/III large subunit: R5R33_03780, R5R33_05955; acetolactate synthase I/III small subunit: ilvN (R5R33_05950).
2. (S)-2-Acetolactate <=> 3-Hydroxy-3-methyl-2-oxobutanoic acid (R05071, EC 1.1.1.86). Catalysed by ketol-acid reductoisomerase: ilvC (R5R33_05945).
3. 3-Hydroxy-3-methyl-2-oxobutanoic acid => (R)-2,3-Dihydroxy-3-methylbutanoate. (R)-2,3-Dihydroxy-3-methylbutanoate + NADP+ <=> 3-Hydroxy-3-methyl-2-oxobutanoic acid + NADPH + H+ (R04440, EC 1.1.1.86). Catalysed by ketol-acid reductoisomerase: ilvC.
* Alternative to steps 2-3: (S)-2-Acetolactate => (R)-2,3-Dihydroxy-3-methylbutanoate. (R)-2,3-Dihydroxy-3-methylbutanoate + NADP+ <=> (S)-2-Acetolactate + NADPH + H+ (R04439, EC 1.1.1.86). Catalysed by ketol-acid reductoisomerase: ilvC.
4. (R)-2,3-Dihydroxy-3-methylbutanoate => 3-Methyl-2-oxobutanoic acid. (R)-2,3-Dihydroxy-3-methylbutanoate <=> 3-Methyl-2-oxobutanoic acid + H2O (R04441, EC 4.2.1.9). Catalysed by dihydroxy-acid dehydratase: ilvD (R5R33_12020).
5. 3-Methyl-2-oxobutanoic acid <=> L-Valine. L-Valine + 2-Oxoglutarate <=> 3-Methyl-2-oxobutanoic acid + L-Glutamate (R01214, EC 2.6.1.42). Catalysed by branched-chain amino acid aminotransferase: R5R33_05650, R5R33_12080.
6. New starting compound: 2-Oxobutanoate => (S)-2-Aceto-2-hydroxybutanoate. Pyruvate + 2-Oxobutanoate <=> (S)-2-Aceto-2-hydroxybutanoate + CO2 (R08648, EC 2.2.1.6). Catalysed by acetolactate synthase I/II/III large subunit: R5R33_03780, R5R33_05955; acetolactate synthase I/III small subunit: ilvN.
7. (S)-2-Aceto-2-hydroxybutanoate <=> (R)-3-Hydroxy-3-methyl-2-oxopentanoate (R05069, EC 1.1.1.86). Catalysed by ketol-acid reductoisomerase: ilvC.
8. (R)-3-Hydroxy-3-methyl-2-oxopentanoate => (R)-2,3-Dihydroxy-3-methylpentanoate. (R)-2,3-Dihydroxy-3-methylpentanoate + NADP+ <=> (R)-3-Hydroxy-3-methyl-2-oxopentanoate + NADPH + H+ (R05068, EC 1.1.1.86). Catalysed by ketol-acid reductoisomerase: ilvC.
9. (R)-2,3-Dihydroxy-3-methylpentanoate => (S)-3-Methyl-2-oxopentanoic acid. (R)-2,3-Dihydroxy-3-methylpentanoate <=> (S)-3-Methyl-2-oxopentanoic acid + H2O (R05070, EC 4.2.1.9). Catalysed by dihydroxy-acid dehydratase: ilvD.
10. (S)-3-Methyl-2-oxopentanoic acid <=> L-Isoleucine. L-Isoleucine + 2-Oxoglutarate <=> (S)-3-Methyl-2-oxopentanoic acid + L-Glutamate (R02199, EC 2.6.1.42). Catalysed by branched-chain amino acid aminotransferase: R5R33_05650, R5R33_12080.

Lysine biosynthesis, succinyl-DAP pathway, aspartate => lysine (module M00016, complete in this genome):
1. L-Aspartate => 4-Phospho-L-aspartate. ATP + L-Aspartate <=> ADP + 4-Phospho-L-aspartate (R00480, EC 2.7.2.4). Catalysed by aspartate kinase: R5R33_03365, R5R33_12605.
2. 4-Phospho-L-aspartate => L-Aspartate 4-semialdehyde. L-Aspartate 4-semialdehyde + Orthophosphate + NADP+ <=> 4-Phospho-L-aspartate + NADPH + H+ (R02291, EC 1.2.1.11). Catalysed by aspartate-semialdehyde dehydrogenase: R5R33_04075, asd (R5R33_04080).
3. L-Aspartate 4-semialdehyde => (2S,4S)-4-Hydroxy-2,3,4,5-tetrahydrodipicolinate. L-Aspartate 4-semialdehyde + Pyruvate <=> (2S,4S)-4-Hydroxy-2,3,4,5-tetrahydrodipicolinate + H2O (R10147, EC 4.3.3.7). Catalysed by 4-hydroxy-tetrahydrodipicolinate synthase: dapA (R5R33_05200).
4. (2S,4S)-4-Hydroxy-2,3,4,5-tetrahydrodipicolinate => 2,3,4,5-Tetrahydrodipicolinate. 2,3,4,5-Tetrahydrodipicolinate + NAD+ + H2O <=> (2S,4S)-4-Hydroxy-2,3,4,5-tetrahydrodipicolinate + NADH + H+ (R04198, EC 1.17.1.8). Catalysed by 4-hydroxy-tetrahydrodipicolinate reductase: dapB (R5R33_12995). Alternatively: 2,3,4,5-Tetrahydrodipicolinate + NADP+ + H2O <=> (2S,4S)-4-Hydroxy-2,3,4,5-tetrahydrodipicolinate + NADPH + H+ (R04199, EC 1.17.1.8). Catalysed by 4-hydroxy-tetrahydrodipicolinate reductase: dapB.
5. 2,3,4,5-Tetrahydrodipicolinate => N-Succinyl-2-L-amino-6-oxoheptanedioate. Succinyl-CoA + 2,3,4,5-Tetrahydrodipicolinate + H2O <=> CoA + N-Succinyl-2-L-amino-6-oxoheptanedioate (R04365, EC 2.3.1.117). Catalysed by 2,3,4,5-tetrahydropyridine-2,6-dicarboxylate N-succinyltransferase: dapD (R5R33_03580).
6. N-Succinyl-2-L-amino-6-oxoheptanedioate => N-Succinyl-LL-2,6-diaminoheptanedioate. N-Succinyl-LL-2,6-diaminoheptanedioate + 2-Oxoglutarate <=> N-Succinyl-2-L-amino-6-oxoheptanedioate + L-Glutamate (R04475, EC 2.6.1.17). Catalysed by acetylornithine/N-succinyldiaminopimelate aminotransferase: R5R33_04190; N-succinyldiaminopimelate aminotransferase: dapC (R5R33_03565).
7. N-Succinyl-LL-2,6-diaminoheptanedioate => LL-2,6-Diaminoheptanedioate. N-Succinyl-LL-2,6-diaminoheptanedioate + H2O <=> Succinate + LL-2,6-Diaminoheptanedioate (R02734, EC 3.5.1.18). Catalysed by succinyl-diaminopimelate desuccinylase: dapE (R5R33_03585).
8. LL-2,6-Diaminoheptanedioate <=> meso-2,6-Diaminoheptanedioate (R02735, EC 5.1.1.7). Catalysed by diaminopimelate epimerase: dapF (R5R33_08700).
9. meso-2,6-Diaminoheptanedioate => L-Lysine. meso-2,6-Diaminoheptanedioate <=> L-Lysine + CO2 (R00451, EC 4.1.1.20). Catalysed by diaminopimelate decarboxylase: lysA (R5R33_08695).

Shikimate pathway, phosphoenolpyruvate + erythrose-4P => chorismate (module M00022, complete in this genome):
1. Phosphoenolpyruvate + D-Erythrose 4-phosphate => 2-Dehydro-3-deoxy-D-arabino-heptonate 7-phosphate. Phosphoenolpyruvate + D-Erythrose 4-phosphate + H2O <=> 2-Dehydro-3-deoxy-D-arabino-heptonate 7-phosphate + Orthophosphate (R01826, EC 2.5.1.54). Catalysed by 3-deoxy-7-phosphoheptulonate synthase: R5R33_00930, R5R33_01445.
2. 2-Dehydro-3-deoxy-D-arabino-heptonate 7-phosphate => 3-Dehydroquinate. 2-Dehydro-3-deoxy-D-arabino-heptonate 7-phosphate <=> 3-Dehydroquinate + Orthophosphate (R03083, EC 4.2.3.4). Catalysed by 3-dehydroquinate synthase: aroB (R5R33_08435).
3. 3-Dehydroquinate => 3-Dehydroshikimate. 3-Dehydroquinate <=> 3-Dehydroshikimate + H2O (R03084, EC 4.2.1.10). Catalysed by 3-dehydroquinate dehydratase II: aroQ (R5R33_07385).
4. 3-Dehydroshikimate => Shikimate. Shikimate + NADP+ <=> 3-Dehydroshikimate + NADPH + H+ (R02413, EC 1.1.1.25). Catalysed by shikimate dehydrogenase: aroE (R5R33_09355).
5. Shikimate => Shikimate 3-phosphate. ATP + Shikimate <=> ADP + Shikimate 3-phosphate (R02412, EC 2.7.1.71). Catalysed by shikimate kinase: R5R33_02410, aroK (R5R33_08440).
6. Shikimate 3-phosphate => 5-O-(1-Carboxyvinyl)-3-phosphoshikimate. Phosphoenolpyruvate + Shikimate 3-phosphate <=> Orthophosphate + 5-O-(1-Carboxyvinyl)-3-phosphoshikimate (R03460, EC 2.5.1.19). Catalysed by cyclohexadieny/prephenate dehydrogenase / 3-phosphoshikimate 1-carboxyvinyltransferase: R5R33_02310.
7. 5-O-(1-Carboxyvinyl)-3-phosphoshikimate => Chorismate. 5-O-(1-Carboxyvinyl)-3-phosphoshikimate <=> Chorismate + Orthophosphate (R01714, EC 4.2.3.5). Catalysed by chorismate synthase: aroC (R5R33_04110).

Histidine biosynthesis, PRPP => histidine (module M00026, complete in this genome):
1. 5-Phospho-alpha-D-ribose 1-diphosphate => 1-(5-Phospho-D-ribosyl)-ATP. 1-(5-Phospho-D-ribosyl)-ATP + Diphosphate <=> ATP + 5-Phospho-alpha-D-ribose 1-diphosphate (R01071, EC 2.4.2.17). Catalysed by ATP phosphoribosyltransferase: hisG (R5R33_04875); ATP phosphoribosyltransferase regulatory subunit: R5R33_08335.
2. 1-(5-Phospho-D-ribosyl)-ATP => Phosphoribosyl-AMP. 1-(5-Phospho-D-ribosyl)-ATP + H2O <=> Phosphoribosyl-AMP + Diphosphate (R04035, EC 3.6.1.31). Catalysed by phosphoribosyl-ATP pyrophosphohydrolase: R5R33_10245.
3. Phosphoribosyl-AMP => 5-(5-Phospho-D-ribosylaminoformimino)-1-(5-phosphoribosyl)-imidazole-4-carboxamide. Phosphoribosyl-AMP + H2O <=> 5-(5-Phospho-D-ribosylaminoformimino)-1-(5-phosphoribosyl)-imidazole-4-carboxamide (R04037, EC 3.5.4.19). Catalysed by phosphoribosyl-AMP cyclohydrolase: hisI (R5R33_10240).
4. 5-(5-Phospho-D-ribosylaminoformimino)-1-(5-phosphoribosyl)-imidazole-4-carboxamide <=> N-(5'-Phospho-D-1'-ribulosylformimino)-5-amino-1-(5''-phospho-D-ribosyl)-4-imidazolecarboxamide (R04640, EC 5.3.1.16). Catalysed by phosphoribosylformimino-5-aminoimidazole carboxamide ribotide isomerase: hisA (R5R33_10825).
5. N-(5'-Phospho-D-1'-ribulosylformimino)-5-amino-1-(5''-phospho-D-ribosyl)-4-imidazolecarboxamide => D-erythro-1-(Imidazol-4-yl)glycerol 3-phosphate. N-(5'-Phospho-D-1'-ribulosylformimino)-5-amino-1-(5''-phospho-D-ribosyl)-4-imidazolecarboxamide + L-Glutamine <=> D-erythro-1-(Imidazol-4-yl)glycerol 3-phosphate + 1-(5'-Phosphoribosyl)-5-amino-4-imidazolecarboxamide + L-Glutamate (R04558, EC 4.3.2.10). Catalysed by imidazole glycerol-phosphate synthase subunit HisF: hisF (R5R33_10830); imidazole glycerol-phosphate synthase subunit HisH: hisH (R5R33_10820).
6. D-erythro-1-(Imidazol-4-yl)glycerol 3-phosphate => 3-(Imidazol-4-yl)-2-oxopropyl phosphate. D-erythro-1-(Imidazol-4-yl)glycerol 3-phosphate <=> 3-(Imidazol-4-yl)-2-oxopropyl phosphate + H2O (R03457, EC 4.2.1.19). Catalysed by imidazoleglycerol-phosphate dehydratase: hisB (R5R33_10815).
7. 3-(Imidazol-4-yl)-2-oxopropyl phosphate => L-Histidinol phosphate. L-Histidinol phosphate + 2-Oxoglutarate <=> 3-(Imidazol-4-yl)-2-oxopropyl phosphate + L-Glutamate (R03243, EC 2.6.1.9). Catalysed by histidinol-phosphate aminotransferase: R5R33_11440, hisC (R5R33_12550).
8. L-Histidinol phosphate => L-Histidinol. Reaction R03013. No gene is listed for this step.
9. L-Histidinol => L-Histidinal. L-Histidinol + NAD+ <=> L-Histidinal + NADH + H+ (R03012, EC 1.1.1.23). Catalysed by histidinol dehydrogenase: hisD (R5R33_04870).
10. L-Histidinal => L-Histidine. L-Histidinal + H2O + NAD+ <=> L-Histidine + NADH + H+ (R01163, EC 1.1.1.23). Catalysed by histidinol dehydrogenase: hisD.

Tryptophan biosynthesis, chorismate => tryptophan (module M00023, complete in this genome):
1. Chorismate => Anthranilate. Chorismate + Ammonia <=> Anthranilate + Pyruvate + H2O (R00985, EC 4.1.3.27). Catalysed by anthranilate synthase component I: trpE (R5R33_07480); anthranilate synthase component II: R5R33_07470. Alternatively: Chorismate + L-Glutamine <=> Anthranilate + Pyruvate + L-Glutamate (R00986, EC 4.1.3.27). Catalysed by anthranilate synthase component I: trpE; anthranilate synthase component II: R5R33_07470.
2. Anthranilate => N-(5-Phospho-D-ribosyl)anthranilate. N-(5-Phospho-D-ribosyl)anthranilate + Diphosphate <=> Anthranilate + 5-Phospho-alpha-D-ribose 1-diphosphate (R01073, EC 2.4.2.18). Catalysed by anthranilate phosphoribosyltransferase: trpD (R5R33_07465).
3. N-(5-Phospho-D-ribosyl)anthranilate <=> 1-(2-Carboxyphenylamino)-1-deoxy-D-ribulose 5-phosphate (R03509, EC 5.3.1.24). Catalysed by phosphoribosylanthranilate isomerase: R5R33_04060.
4. 1-(2-Carboxyphenylamino)-1-deoxy-D-ribulose 5-phosphate => Indoleglycerol phosphate. 1-(2-Carboxyphenylamino)-1-deoxy-D-ribulose 5-phosphate <=> Indoleglycerol phosphate + CO2 + H2O (R03508, EC 4.1.1.48). Catalysed by indole-3-glycerol phosphate synthase: trpC (R5R33_07460).
5. Indoleglycerol phosphate => L-Tryptophan. L-Serine + Indoleglycerol phosphate <=> L-Tryptophan + D-Glyceraldehyde 3-phosphate + H2O (R02722, EC 4.2.1.20). Catalysed by tryptophan synthase alpha chain: trpA (R5R33_04050); tryptophan synthase beta chain: trpB (R5R33_04055).

Ornithine biosynthesis, glutamate => ornithine (module M00028, complete in this genome):
1. L-Glutamate => N-Acetyl-L-glutamate. Acetyl-CoA + L-Glutamate <=> CoA + N-Acetyl-L-glutamate (R00259, EC 2.3.1.1). Catalysed by glutamate N-acetyltransferase / amino-acid N-acetyltransferase: argJ (R5R33_04675); amino-acid N-acetyltransferase: argA (R5R33_12025).
2. N-Acetyl-L-glutamate => N-Acetyl-L-glutamate 5-phosphate. ATP + N-Acetyl-L-glutamate <=> ADP + N-Acetyl-L-glutamate 5-phosphate (R02649, EC 2.7.2.8). Catalysed by acetylglutamate kinase: argB (R5R33_10000).
3. N-Acetyl-L-glutamate 5-phosphate => N-Acetyl-L-glutamate 5-semialdehyde. N-Acetyl-L-glutamate 5-semialdehyde + Orthophosphate + NADP+ <=> N-Acetyl-L-glutamate 5-phosphate + NADPH + H+ (R03443, EC 1.2.1.38). Catalysed by N-acetyl-gamma-glutamyl-phosphate reductase: argC (R5R33_07280).
4. N-Acetyl-L-glutamate 5-semialdehyde => N-Acetylornithine. N-Acetylornithine + 2-Oxoglutarate <=> N-Acetyl-L-glutamate 5-semialdehyde + L-Glutamate (R02283, EC 2.6.1.11). Catalysed by acetylornithine/N-succinyldiaminopimelate aminotransferase: R5R33_04190.
5. N-Acetylornithine => L-Ornithine. N-Acetylornithine + H2O <=> Acetate + L-Ornithine (R00669, EC 3.5.1.16). Catalysed by acetylornithine deacetylase: argE (R5R33_12030). Alternatively: N-Acetylornithine + L-Glutamate <=> L-Ornithine + N-Acetyl-L-glutamate (R02282, EC 2.3.1.35). Catalysed by glutamate N-acetyltransferase / amino-acid N-acetyltransferase: argJ.

Glycolysis, core module involving three-carbon compounds (module M00002, complete in this genome):
1. Glycerone phosphate <=> D-Glyceraldehyde 3-phosphate. D-Glyceraldehyde 3-phosphate <=> Glycerone phosphate (R01015, EC 5.3.1.1). Catalysed by triosephosphate isomerase (TIM): tpiA (R5R33_13280).
2. D-Glyceraldehyde 3-phosphate <=> 3-Phospho-D-glyceroyl phosphate. D-Glyceraldehyde 3-phosphate + Orthophosphate + NAD+ <=> 3-Phospho-D-glyceroyl phosphate + NADH + H+ (R01061, EC 1.2.1.12). Catalysed by glyceraldehyde 3-phosphate dehydrogenase (phosphorylating): gap (R5R33_00300), gap (R5R33_14190), R5R33_17350.
3. 3-Phospho-D-glyceroyl phosphate <=> 3-Phospho-D-glycerate. ATP + 3-Phospho-D-glycerate <=> ADP + 3-Phospho-D-glyceroyl phosphate (R01512, EC 2.7.2.3). Catalysed by phosphoglycerate kinase: R5R33_11525.
4. 3-Phospho-D-glycerate <=> 2-Phospho-D-glycerate. 2-Phospho-D-glycerate <=> 3-Phospho-D-glycerate (R01518, EC 5.4.2.12). Catalysed by 2,3-bisphosphoglycerate-independent phosphoglycerate mutase: gpmI (R5R33_10850).
5. 2-Phospho-D-glycerate <=> Phosphoenolpyruvate. 2-Phospho-D-glycerate <=> Phosphoenolpyruvate + H2O (R00658, EC 4.2.1.11). Catalysed by enolase 1/2/3: eno (R5R33_15735).
6. Phosphoenolpyruvate => Pyruvate. ATP + Pyruvate <=> ADP + Phosphoenolpyruvate (R00200, EC 2.7.1.40). Catalysed by pyruvate kinase: pyk (R5R33_13510), pyk (R5R33_14195).

Pentose phosphate pathway, non-oxidative phase, fructose-6P => ribose-5P (module M00007, complete in this genome):
1. D-Fructose 6-phosphate + D-Glyceraldehyde 3-phosphate <=> D-Erythrose 4-phosphate + D-Xylulose 5-phosphate (R01067, EC 2.2.1.1). Catalysed by transketolase: tkt (R5R33_11390).
2. D-Erythrose 4-phosphate + D-Fructose 6-phosphate <=> Sedoheptulose 7-phosphate + D-Glyceraldehyde 3-phosphate. Sedoheptulose 7-phosphate + D-Glyceraldehyde 3-phosphate <=> D-Erythrose 4-phosphate + D-Fructose 6-phosphate (R08575, EC 2.2.1.2). Catalysed by transaldolase: tal (R5R33_13830).
3. Sedoheptulose 7-phosphate + D-Glyceraldehyde 3-phosphate <=> D-Ribose 5-phosphate + D-Xylulose 5-phosphate (R01641, EC 2.2.1.1). Catalysed by transketolase: tkt.
4. D-Xylulose 5-phosphate <=> D-Ribulose 5-phosphate. D-Ribulose 5-phosphate <=> D-Xylulose 5-phosphate (R01529, EC 5.1.3.1). Catalysed by ribulose-phosphate 3-epimerase: rpe (R5R33_07485).
5. D-Ribulose 5-phosphate <=> D-Ribose 5-phosphate. D-Ribose 5-phosphate <=> D-Ribulose 5-phosphate (R01056, EC 5.3.1.6). Catalysed by ribose 5-phosphate isomerase A: rpiA (R5R33_11830); ribose 5-phosphate isomerase B: R5R33_05035.

Serine biosynthesis, glycerate-3P => serine (module M00020, complete in this genome):
1. 3-Phospho-D-glycerate <=> 3-Phosphonooxypyruvate. 3-Phospho-D-glycerate + NAD+ <=> 3-Phosphonooxypyruvate + NADH + H+ (R01513, EC 1.1.1.95). Catalysed by D-3-phosphoglycerate dehydrogenase / 2-oxoglutarate reductase: serA (R5R33_11545).
2. 3-Phosphonooxypyruvate <=> O-Phospho-L-serine. O-Phospho-L-serine + 2-Oxoglutarate <=> 3-Phosphonooxypyruvate + L-Glutamate (R04173, EC 2.6.1.52). Catalysed by phosphoserine aminotransferase: serC (R5R33_02320).
3. O-Phospho-L-serine => L-Serine. O-Phospho-L-serine + H2O <=> L-Serine + Orthophosphate (R00582, EC 3.1.3.3). Catalysed by phosphoserine phosphatase: serB (R5R33_10940).

Citrate cycle, first carbon oxidation, oxaloacetate => 2-oxoglutarate (module M00010, complete in this genome):
1. Oxaloacetate + Acetyl-CoA => Citrate. Citrate + CoA <=> Acetyl-CoA + H2O + Oxaloacetate (R00351, EC 2.3.3.1, 2.3.3.5). Catalysed by citrate synthase: gltA (R5R33_04395); 2-methylcitrate synthase: prpC (R5R33_17445).
2. Citrate => Isocitrate. Citrate <=> cis-Aconitate + H2O (R01325, EC 4.2.1.3). Catalysed by aconitate hydratase: R5R33_06740; aconitate hydratase 2 / 2-methylisocitrate dehydratase: acnB (R5R33_16960). Then: Isocitrate <=> cis-Aconitate + H2O (R01900, EC 4.2.1.3). Catalysed by aconitate hydratase: R5R33_06740; aconitate hydratase 2 / 2-methylisocitrate dehydratase: acnB. Alternatively: Citrate <=> Isocitrate (R01324, EC 4.2.1.3). Catalysed by aconitate hydratase: R5R33_06740; aconitate hydratase 2 / 2-methylisocitrate dehydratase: acnB.
3. Isocitrate => 2-Oxoglutarate. Isocitrate + NADP+ <=> Oxalosuccinate + NADPH + H+ (R01899, EC 1.1.1.42). Catalysed by isocitrate dehydrogenase: icd (R5R33_00535). Then: Oxalosuccinate <=> 2-Oxoglutarate + CO2 (R00268, EC 1.1.1.42). Catalysed by isocitrate dehydrogenase: icd. Alternatively: Isocitrate + NADP+ <=> 2-Oxoglutarate + CO2 + NADPH + H+ (R00267, EC 1.1.1.42). Catalysed by isocitrate dehydrogenase: icd.

Proline biosynthesis, glutamate => proline (module M00015, complete in this genome):
1. L-Glutamate => L-Glutamyl 5-phosphate. ATP + L-Glutamate <=> ADP + L-Glutamyl 5-phosphate (R00239, EC 2.7.2.11). Catalysed by glutamate 5-kinase: proB (R5R33_06100).
2. L-Glutamyl 5-phosphate => L-Glutamate 5-semialdehyde. L-Glutamate 5-semialdehyde + Orthophosphate + NADP+ <=> L-Glutamyl 5-phosphate + NADPH + H+ (R03313, EC 1.2.1.41). Catalysed by glutamate-5-semialdehyde dehydrogenase: R5R33_14415.
3. L-Glutamate 5-semialdehyde => (S)-1-Pyrroline-5-carboxylate. L-Glutamate 5-semialdehyde <=> (S)-1-Pyrroline-5-carboxylate + H2O (R03314). Non-enzymatic.
4. (S)-1-Pyrroline-5-carboxylate => L-Proline. L-Proline + NADP+ <=> (S)-1-Pyrroline-5-carboxylate + NADPH + H+ (R01251, EC 1.5.1.2). Catalysed by pyrroline-5-carboxylate reductase: proC (R5R33_08620).

Arginine biosynthesis, ornithine => arginine (module M00844, complete in this genome):
1. Carbamoyl phosphate + L-Ornithine => L-Citrulline. Carbamoyl phosphate + L-Ornithine <=> Orthophosphate + L-Citrulline (R01398, EC 2.1.3.3). Catalysed by ornithine carbamoyltransferase: argF (R5R33_04195).
2. L-Citrulline + L-Aspartate => N-(L-Arginino)succinate. ATP + L-Citrulline + L-Aspartate <=> AMP + Diphosphate + N-(L-Arginino)succinate (R01954, EC 6.3.4.5). Catalysed by argininosuccinate synthase: R5R33_03250.
3. N-(L-Arginino)succinate => L-Arginine + Fumarate. N-(L-Arginino)succinate <=> Fumarate + L-Arginine (R01086, EC 4.3.2.1). Catalysed by argininosuccinate lyase: argH (R5R33_08660).

Cysteine biosynthesis, serine => cysteine (module M00021, complete in this genome):
1. L-Serine => O-Acetyl-L-serine. L-Serine + Acetyl-CoA <=> O-Acetyl-L-serine + CoA (R00586, EC 2.3.1.30). Catalysed by serine O-acetyltransferase: cysE (R5R33_05090), cysE (R5R33_10995).
2. O-Acetyl-L-serine + Hydrogen sulfide => L-Cysteine. O-Acetyl-L-serine + Hydrogen sulfide <=> L-Cysteine + Acetate (R00897, EC 2.5.1.47). Catalysed by cysteine synthase: cysK (R5R33_10540).

Methionine biosynthesis, aspartate => homoserine => methionine (module M00017, partly present):
1. L-Aspartate => 4-Phospho-L-aspartate. Reaction R00480 (R5R33_03365, R5R33_12605), as in step 1 of module M00016.
2. 4-Phospho-L-aspartate => L-Aspartate 4-semialdehyde. Reaction R02291 (R5R33_04075, asd), as in step 2 of module M00016.
3. L-Aspartate 4-semialdehyde => L-Homoserine. L-Homoserine + NAD+ <=> L-Aspartate 4-semialdehyde + NADH + H+ (R01773, EC 1.1.1.3). Catalysed by homoserine dehydrogenase: R5R33_03435. Alternatively: L-Homoserine + NADP+ <=> L-Aspartate 4-semialdehyde + NADPH + H+ (R01775, EC 1.1.1.3). Catalysed by homoserine dehydrogenase: R5R33_03435.
4. L-Homoserine => O-Succinyl-L-homoserine. Succinyl-CoA + L-Homoserine <=> CoA + O-Succinyl-L-homoserine (R01777, EC 2.3.1.46). Catalysed by homoserine O-acetyltransferase/O-succinyltransferase: R5R33_08605.
5. O-Succinyl-L-homoserine => L-Cystathionine. Reaction R03260. No gene is listed for this step.
6. From the product of step 3: L-Homoserine => O-Phospho-L-homoserine. Reaction R01771. No gene is listed for this step.
7. O-Phospho-L-homoserine => L-Cystathionine. Reaction R13363. No gene is listed for this step.
8. L-Cystathionine => L-Homocysteine. Reaction R01286. No gene is listed for this step.
9. L-Homocysteine => L-Methionine. 5-Methyltetrahydrofolate + L-Homocysteine <=> Tetrahydrofolate + L-Methionine (R00946, EC 2.1.1.13). Catalysed by 5-methyltetrahydrofolate--homocysteine methyltransferase: metH (R5R33_01065). Alternatively: 5-Methyltetrahydropteroyltri-L-glutamate + L-Homocysteine <=> Tetrahydropteroyltri-L-glutamate + L-Methionine (R04405, EC 2.1.1.14). Catalysed by 5-methyltetrahydropteroyltriglutamate--homocysteine methyltransferase: R5R33_01575, metE (R5R33_14060).

Isoleucine biosynthesis, pyruvate => 2-oxobutanoate (module M00535, partly present):
1. Pyruvate => (R)-2-Methylmalate. Reaction R07399. No gene is listed for this step.
2. (R)-2-Methylmalate => 2-Methylmaleate. (R)-2-Methylmalate <=> 2-Methylmaleate + H2O (R03896, EC 4.2.1.35). Catalysed by 3-isopropylmalate/(R)-2-methylmalate dehydratase large subunit: R5R33_01880, leuC (R5R33_04095); 3-isopropylmalate/(R)-2-methylmalate dehydratase small subunit: leuD (R5R33_01875), leuD (R5R33_04090).
3. 2-Methylmaleate => D-erythro-3-Methylmalate. 2-Methylmaleate + H2O <=> D-erythro-3-Methylmalate (R03898, EC 4.2.1.35). Catalysed by 3-isopropylmalate/(R)-2-methylmalate dehydratase large subunit: R5R33_01880, leuC; 3-isopropylmalate/(R)-2-methylmalate dehydratase small subunit: leuD.
4. D-erythro-3-Methylmalate => 2-Oxobutanoate. 2-Oxobutanoate + CO2 + NADH + H+ <=> D-erythro-3-Methylmalate + NAD+ (R00994, EC 1.1.1.85). Catalysed by 3-isopropylmalate dehydrogenase: leuB (R5R33_04085).

Tyrosine biosynthesis, chorismate => arogenate => tyrosine (module M00040, partly present):
1. Chorismate <=> Prephenate (R01715, EC 5.4.99.5). Catalysed by chorismate mutase / prephenate dehydratase: pheA (R5R33_02315).
2. Prephenate => L-Arogenate. Reaction R01731. No gene is listed for this step.
3. L-Arogenate => L-Tyrosine. L-Arogenate + NAD+ <=> L-Tyrosine + CO2 + NADH + H+ (R00732, EC 1.3.1.43). Catalysed by cyclohexadieny/prephenate dehydrogenase / 3-phosphoshikimate 1-carboxyvinyltransferase: R5R33_02310.

Formaldehyde assimilation, ribulose monophosphate pathway (module M00345, partly present):
1. D-Ribulose 5-phosphate + Formaldehyde <=> D-arabino-Hex-3-ulose 6-phosphate. Reaction R05338. No gene is listed for this step.
2. D-arabino-Hex-3-ulose 6-phosphate <=> D-Fructose 6-phosphate. Reaction R05339. No gene is listed for this step.
3. D-Fructose 6-phosphate <=> D-Fructose 1,6-bisphosphate. ATP + D-Fructose 6-phosphate <=> ADP + D-Fructose 1,6-bisphosphate (R00756, EC 2.7.1.11). Catalysed by 6-phosphofructokinase 2: R5R33_00295; ATP-dependent phosphofructokinase / diphosphate-dependent phosphofructokinase: R5R33_04980.
4. D-Fructose 1,6-bisphosphate <=> D-Glyceraldehyde 3-phosphate. D-Fructose 1,6-bisphosphate <=> Glycerone phosphate + D-Glyceraldehyde 3-phosphate (R01068, EC 4.1.2.13). Catalysed by fructose-bisphosphate aldolase, class II: fba (R5R33_11530).

Further reactions:
* N-Acetyl-L-citrulline => L-Citrulline. N-Acetyl-L-citrulline + H2O <=> Acetate + L-Citrulline (R09107, EC 3.5.1.16). Catalysed by acetylornithine deacetylase: argE.
* L-Threonine => 2-Oxobutanoate. L-Threonine <=> 2-Oxobutanoate + Ammonia (R00996, EC 4.3.1.19). Catalysed by threonine dehydratase: R5R33_03155, ilvA (R5R33_11835).
* L-Methionine => S-Adenosyl-L-methionine. Orthophosphate + Diphosphate + S-Adenosyl-L-methionine <=> ATP + L-Methionine + H2O (R00177, EC 2.5.1.6). Catalysed by S-adenosylmethionine synthetase: metK (R5R33_01600), metK (R5R33_11380).
* O-Phospho-L-homoserine => L-Threonine. O-Phospho-L-homoserine + H2O <=> L-Threonine + Orthophosphate (R01466, EC 4.2.3.1). Catalysed by threonine synthase: thrC (R5R33_03430).
* Prephenate => Phenylpyruvate. Prephenate <=> Phenylpyruvate + H2O + CO2 (R01373, EC 4.2.1.51). Catalysed by chorismate mutase / prephenate dehydratase: pheA.
* Phenylpyruvate => L-Phenylalanine. L-Phenylalanine + 2-Oxoglutarate <=> Phenylpyruvate + L-Glutamate (R00694, EC 2.6.1.1, 2.6.1.9). Catalysed by aspartate aminotransferase: R5R33_01450; histidinol-phosphate aminotransferase: R5R33_11440, hisC.
* Prephenate => 3-(4-Hydroxyphenyl)pyruvate. Prephenate + NAD+ <=> 3-(4-Hydroxyphenyl)pyruvate + CO2 + NADH + H+ (R01728, EC 1.3.1.12). Catalysed by cyclohexadieny/prephenate dehydrogenase / 3-phosphoshikimate 1-carboxyvinyltransferase: R5R33_02310.
* 3-(4-Hydroxyphenyl)pyruvate => L-Tyrosine. L-Tyrosine + 2-Oxoglutarate <=> 3-(4-Hydroxyphenyl)pyruvate + L-Glutamate (R00734, EC 2.6.1.1, 2.6.1.9). Catalysed by aspartate aminotransferase: R5R33_01450; histidinol-phosphate aminotransferase: R5R33_11440, hisC.
* L-Arogenate => L-Phenylalanine. L-Arogenate <=> L-Phenylalanine + H2O + CO2 (R00691, EC 4.2.1.51). Catalysed by chorismate mutase / prephenate dehydratase: pheA.
* D-Ribose 5-phosphate => 5-Phospho-alpha-D-ribose 1-diphosphate. ATP + D-Ribose 5-phosphate <=> AMP + 5-Phospho-alpha-D-ribose 1-diphosphate (R01049, EC 2.7.6.1). Catalysed by ribose-phosphate pyrophosphokinase: R5R33_04995, R5R33_14255, R5R33_15230.
* L-Aspartate 4-semialdehyde => L-2,4-Diaminobutanoate. L-Glutamate + L-Aspartate 4-semialdehyde <=> 2-Oxoglutarate + L-2,4-Diaminobutanoate (R06977, EC 2.6.1.76). Catalysed by diaminobutyrate-2-oxoglutarate transaminase: ectB (R5R33_12595).
* 3-Methyl-2-oxobutanoic acid => alpha-Isopropylmalate. alpha-Isopropylmalate + CoA <=> Acetyl-CoA + 3-Methyl-2-oxobutanoic acid + H2O (R01213, EC 2.3.3.13). Catalysed by 2-isopropylmalate synthase: R5R33_05905.
* alpha-Isopropylmalate => (2R,3S)-3-Isopropylmalate. (2R,3S)-3-Isopropylmalate <=> alpha-Isopropylmalate (R10170, EC 4.2.1.33). Catalysed by 3-isopropylmalate/(R)-2-methylmalate dehydratase large subunit: R5R33_01880, leuC; 3-isopropylmalate/(R)-2-methylmalate dehydratase small subunit: leuD.
* (2R,3S)-3-Isopropylmalate => 4-Methyl-2-oxopentanoate. (2R,3S)-3-Isopropylmalate + NAD+ <=> 4-Methyl-2-oxopentanoate + CO2 + NADH + H+ (R10052, EC 1.1.1.85). Catalysed by 3-isopropylmalate dehydrogenase: leuB.
* L-Aspartate <=> Oxaloacetate. L-Aspartate + 2-Oxoglutarate <=> Oxaloacetate + L-Glutamate (R00355, EC 2.6.1.1). Catalysed by aspartate aminotransferase: R5R33_01450.
* L-Glutamate => L-Glutamine. ATP + L-Glutamate + Ammonia <=> ADP + Orthophosphate + L-Glutamine (R00253, EC 6.3.1.2). Catalysed by glutamine synthetase: R5R33_00700, R5R33_02445, R5R33_04985, R5R33_05070, glnA (R5R33_10455).
* L-Glutamine => L-Glutamate. 2 L-Glutamate + NADP+ <=> L-Glutamine + 2-Oxoglutarate + NADPH + H+ (R00114, EC 1.4.1.13). Catalysed by glutamate synthase (NADPH) large chain: gltB (R5R33_08430); glutamate synthase (NADPH) small chain: R5R33_08425.
* Glycine <=> L-Serine. 5,10-Methylenetetrahydrofolate + Glycine + H2O <=> Tetrahydrofolate + L-Serine (R00945, EC 2.1.2.1). Catalysed by glycine hydroxymethyltransferase: glyA (R5R33_12430).
* L-Serine => Pyruvate. L-Serine <=> Pyruvate + Ammonia (R00220, EC 4.3.1.17, 4.3.1.19). Catalysed by L-serine dehydratase: R5R33_01225; threonine dehydratase: R5R33_03155, ilvA.
* 2-Oxoglutarate <=> L-Glutamate. L-Alanine + 2-Oxoglutarate <=> Pyruvate + L-Glutamate (R00258, EC 2.6.1.2). Catalysed by alanine-synthesizing transaminase: R5R33_02860.
* (S)-1-Pyrroline-5-carboxylate => L-Proline. L-Proline + NAD+ <=> (S)-1-Pyrroline-5-carboxylate + NADH + H+ (R01248, EC 1.5.1.2). Catalysed by pyrroline-5-carboxylate reductase: proC.
* O-Phospho-L-serine => L-Cysteine. O-Phospho-L-serine + Hydrogen sulfide <=> L-Cysteine + Orthophosphate (R07274, EC 2.5.1.47). Catalysed by cysteine synthase: cysK.
* L-Phenylalanine => L-Tyrosine. Tetrahydrobiopterin + L-Phenylalanine + Oxygen <=> Dihydrobiopterin + L-Tyrosine + H2O (R01795, EC 1.14.16.1). Catalysed by phenylalanine-4-hydroxylase: phhA (R5R33_01125).
* O-Acetyl-L-serine => S-Sulfo-L-cysteine. O-Acetyl-L-serine + Thiosulfate <=> S-Sulfo-L-cysteine + Acetate (R03132, EC 2.5.1.144). Catalysed by S-sulfo-L-cysteine synthase (O-acetyl-L-serine-dependent): cysM (R5R33_02605).
* L-Histidinol => L-Histidine. L-Histidinol + 2 NAD+ + H2O <=> L-Histidine + 2 NADH + 2 H+ (R01158, EC 1.1.1.23). Catalysed by histidinol dehydrogenase: hisD.
* L-Leucine <=> 4-Methyl-2-oxopentanoate. L-Leucine + 2-Oxoglutarate <=> 4-Methyl-2-oxopentanoate + L-Glutamate (R01090, EC 2.6.1.42). Catalysed by branched-chain amino acid aminotransferase: R5R33_05650, R5R33_12080.

Modules complete in this genome:
* Valine/isoleucine biosynthesis, pyruvate => valine / 2-oxobutanoate => isoleucine (M00019)
* Serine biosynthesis, glycerate-3P => serine (M00020)
* Cysteine biosynthesis, serine => cysteine (M00021)
* Shikimate pathway, phosphoenolpyruvate + erythrose-4P => chorismate (M00022)
* Tryptophan biosynthesis, chorismate => tryptophan (M00023)
* Histidine biosynthesis, PRPP => histidine (M00026)
* Ornithine biosynthesis, glutamate => ornithine (M00028)
* Ectoine biosynthesis, aspartate => ectoine (M00033)
* Citrate cycle, first carbon oxidation, oxaloacetate => 2-oxoglutarate (M00010)
* Glycolysis, core module involving three-carbon compounds (M00002)
* PRPP biosynthesis, ribose-5P => PRPP (M00005)
* Pentose phosphate pathway, non-oxidative phase, fructose-6P => ribose-5P (M00007)
* Proline biosynthesis, glutamate => proline (M00015)
* Lysine biosynthesis, succinyl-DAP pathway, aspartate => lysine (M00016)
* Isoleucine biosynthesis, threonine => 2-oxobutanoate => isoleucine (M00570)
* Leucine biosynthesis, 2-oxoisovalerate => 2-oxoisocaproate (M00432)
* Arginine biosynthesis, ornithine => arginine (M00844)
